AGORA2 Escherichia coli DEC3B: Propanoate metabolism
Organism: Escherichia coli DEC3B
18 reactions and 32 genes.

1. 2-Hydroxybutyrate:NAD+ Oxidoreductase, EC 1.1.1.27
   2-Hydroxybutyrate + NAD+ <-> 2-Oxobutanoate + H+ + NADH  (cytosol)
   Genes: BE79_RS04555

2. 2-Oxobutanoate formate lyase, EC 2.3.1.54
   2-Oxobutanoate + CoA -> Formate + Propanoyl-CoA  (cytosol)
   Genes: (BE79_RS02645 or BE79_RS07010) or BE79_RS07010

3. 2-Methylcitrate Synthase, EC 2.3.3.5
   H2O + Oxaloacetate + Propanoyl-CoA -> 2-methylcitrate(3-) + CoA + H+  (cytosol)
   Genes: (BE79_RS23670 or WP_001285914.1) or BE79_RS02505

4. 2-methylcitrate dehydratase, EC 4.2.1.79
   2-methylcitrate(3-) -> (Z)-but-2-ene-1,2,3-tricarboxylate + H2O  (cytosol)
   Genes: WP_001275870.1 or BE79_RS23665

5. 2-methylisocitrate dehydratase, EC 4.2.1.99
   (Z)-but-2-ene-1,2,3-tricarboxylate + H2O -> (2S,3R)-3-hydroxybutane-1,2,3-tricarboxylate  (cytosol)

6. methylisocitrate lyase, EC 4.1.3.30
   (2S,3R)-3-hydroxybutane-1,2,3-tricarboxylate <-> Pyruvate + Succinate  (cytosol)
   Genes: BE79_RS23675 or WP_000052201.1

7. Malonyl CoA pyruvate carboxytransferase
   Malonyl-CoA + Pyruvate <-> Acetyl-CoA + Oxaloacetate  (cytosol)
   Genes: BE79_RS01345

8. S 2 Methyl 3 oxopropanoyl CoA pyruvate carboxyltransferase
   (S)-methylmalonyl-CoA(5-) + Pyruvate <-> Oxaloacetate + Propanoyl-CoA  (cytosol)
   Genes: BE79_RS01345

9. Propanoyl-CoA:acetyl-CoA C-acyltransferase
   choloyl-CoA(4-) + Propanoyl-CoA <-> 3alpha,7alpha,12alpha-trihydroxy-24-oxo-5beta-cholestan-26-oyl-CoA(4-) + CoA  (cytosol)
   Genes: WP_001301800.1 or BE79_RS23625

10. Phosphate acetyltransferase, EC 2.3.1.8
   phosphate + Propanoyl-CoA -> CoA + Propanoyl phosphate  (cytosol)
   Genes: WP_000086716.1 or WP_000582946.1 or BE79_RS10935

11. Propionate kinase, EC 2.7.2.1
   ADP + Propanoyl phosphate <-> ATP + Propionate  (cytosol)
   Genes: (WP_000095707.1 or BE79_RS07005 or BE79_RS10940) or (BE79_RS07005 or WP_001301837.1) or (WP_001301837.1 or BE79_RS07005)

12. Acetate Coenzyme A Ligase (ADP-Forming), EC 6.2.1.13
   ATP + CoA + Propionate -> ADP + phosphate + Propanoyl-CoA  (cytosol)
   Genes: (WP_000078217.1 or BE79_RS02195) and (BE79_RS23660 or WP_000010271.1)

13. Acetyl Coenzyme A Synthase (Propionate), EC 6.2.1.17
   ATP + CoA + Propionate -> AMP + Propanoyl-CoA + Diphosphate  (cytosol)
   Genes: WP_000010271.1 or BE79_RS23660

14. 3-Hydroxypropionate Dehydrogenase, EC 1.1.1.59
   3-hydroxypropionate + NAD+ <-> H+ + 3-oxopropanoate + NADH  (cytosol)
   Genes: BE79_RS16500

15. 3-Oxopropanoate:NADP+ oxidoreductase (decarboxylating, CoA-acetylating)
   CoA + 3-oxopropanoate + NADP+ <-> H+ + Malonyl-CoA + NADPH  (cytosol)
   Genes: WP_000799956.1 or BE79_RS05580

16. Acetoacetyl Coenzyme A:Acetate Coa-Transferase, EC 6.2.1.16
   Acetoacetate + ATP + CoA -> Acetoacetyl-CoA + AMP + Diphosphate  (cytosol)
   Genes: (BE79_RS13805 or WP_032102015.1) and unknown gene

17. ATP:branched-chain-fatty-acid 1-phosphotransferase
   ATP + H+ + Isobutyrate, 2-Methylpropanoate <-> 2-Methylpropanoyl phosphate + ADP  (cytosol)
   Genes: WP_001290322.1

18. Methylmalonyl-CoA mutase, EC 5.4.99.2
   Succinyl-CoA <-> (R)-methylmalonyl-CoA(5-)  (cytosol)
   Genes: BE79_RS07975 or WP_000064252.1

Genes: BE79_RS04555, BE79_RS16500, BE79_RS13805, WP_032102015.1, WP_000078217.1, BE79_RS02195, BE79_RS23660, WP_000010271.1, WP_001290322.1, BE79_RS01345, WP_001275870.1, BE79_RS23665, BE79_RS23675, WP_000052201.1, BE79_RS23670, WP_001285914.1, BE79_RS02505, BE79_RS07975, WP_000064252.1, WP_000799956.1, BE79_RS05580, BE79_RS02645, BE79_RS07010, WP_000095707.1, BE79_RS07005, BE79_RS10940, WP_001301837.1, WP_001301800.1, BE79_RS23625, WP_000086716.1, WP_000582946.1, BE79_RS10935